One subsystem of KBase model GCF_001078275.1, a genome-scale metabolic model of Bordetella hinzii: 13 reactions and 11 genes.
The model file names no subsystems; reactions are grouped by the subsystem or pathway that their identifiers have in BiGG, VMH, KEGG or MetaCyc, so a group may be only a fragment of its pathway.

1. L-aspartate:NAD+ oxidoreductase (deaminating), EC 1.4.1.21
   NAD + L-Aspartate → NADH + 2 H+ + Iminoaspartate  (cytosol)
   Genes: ACR54_RS07090
   KEGG R07410

2. glycerone phosphate:iminosuccinate alkyltransferase (cyclizing), EC 2.5.1.72
   Glycerone-phosphate + Iminoaspartate → 2 H2O + Phosphate + Quinolinate  (cytosol)
   KEGG R04292

3. Nicotinate-nucleotide:pyrophosphate phosphoribosyltransferase (carboxylating), EC 2.4.2.19
   H+ + PRPP + Quinolinate → CO2 + PPi + Nicotinate ribonucleotide  (cytosol)
   Genes: ACR54_RS19960
   KEGG R03348

4. ATP:nicotinamide-nucleotide adenylyltransferase, EC 2.7.7.1, 2.7.7.18
   ATP + Nicotinate ribonucleotide ⇌ PPi + Deamido-NAD  (cytosol)
   Genes: ACR54_RS14745
   KEGG R03005

5. Deamido-NAD+:L-glutamine amido-ligase (AMP-forming), EC 6.3.5.1
   H2O + ATP + L-Glutamine + Deamido-NAD → NAD + PPi + AMP + L-Glutamate + 2 H+  (cytosol)
   Genes: ACR54_RS13600
   KEGG R00257

6. deamido-NAD+:ammonia ligase (AMP-forming), EC 6.3.1.5, 6.3.5.1
   ATP + NH3 + Deamido-NAD → NAD + PPi + AMP + 2 H+  (cytosol)
   Genes: ACR54_RS13600
   KEGG R00189

7. Nicotinate D-ribonucleotide:diphosphate phosphoribosyltransferase, EC 2.4.2.11
   PPi + Nicotinate ribonucleotide ⇌ PRPP + Niacin  (cytosol)
   Genes: ACR54_RS16505
   KEGG R01724

8. Nicotinate D-ribonucleoside:orthophosphate ribosyltransferase, EC 2.4.2.1
   Phosphate + Nicotinate D-ribonucleoside ⇌ H+ + Niacin + Ribose 1-phosphate  (cytosol)
   Genes: ACR54_RS21725
   KEGG R02295

9. N-Ribosylnicotinamide:orthophosphate ribosyltransferase, EC 2.4.2.1
   Phosphate + N-Ribosylnicotinamide ⇌ H+ + Nicotinamide + Ribose 1-phosphate  (cytosol)
   Genes: ACR54_RS21725
   KEGG R02294

10. Nicotinamide amidohydrolase, EC 3.5.1.19, 3.5.1.4
   H2O + Nicotinamide → NH3 + Niacin  (cytosol)
   Genes: ACR54_RS14350
   KEGG R01268

11. NADPH:NAD+ oxidoreductase (B-specific), EC 1.6.1.1, 1.6.1.2, 1.6.1.3
   NAD + NADPH ⇌ NADH + NADP  (cytosol)
   Genes: (ACR54_RS14420 and ACR54_RS14415) or ACR54_RS14425
   KEGG R00112

12. L-aspartate:NADP+ oxidoreductase (deaminating), EC 1.4.1.21
   NADP + L-Aspartate → NADPH + 2 H+ + Iminoaspartate  (cytosol)
   Genes: ACR54_RS07090
   KEGG R07407

13. ATP:NAD+ 2'-phosphotransferase, EC 2.7.1.23
   ATP + NAD ⇌ NADP + ADP + H+  (cytosol)
   Genes: ACR54_RS05000
   KEGG R00104

Genes: ACR54_RS13600, ACR54_RS07090, ACR54_RS19960, ACR54_RS14350, ACR54_RS14745, ACR54_RS21725, ACR54_RS14420, ACR54_RS14415, ACR54_RS14425, ACR54_RS16505, ACR54_RS05000

Subsystem: Nicotinate and nicotinamide metabolism